Sphingolipid metabolism in Escherichia coli O104 H4 str 11 4522
Subsystem of AGORA2 Escherichia coli O104 H4 str 11 4522, a genome-scale metabolic model of Escherichia coli O104 H4 str 11 4522, version 2.01. It holds 13 reactions and 7 genes.

1. N-Acetyl-D-galactosaminyl-(N-acetylneuraminyl)-D-galactosyl-D-glucosylceramide Hydrolase (AGAGGCERH)
   N-Acetyl-D-galactosaminyl-1,4-beta-N-acetylneuraminyl-2,3-alpha-D- galactosyl-1,4-beta-D-glucosylceramide + H2O ⇌ N-acetylneuraminate + GA2  (cytosol)
   Genes: WP_000871517.1

2. (N-Acetylneuraminyl)-D-galactosyl-D-glucosylceramide hydrolase (DGALGCH)
   beta-D-Galactosyl-1,4-beta-D-glucosylceramide + N-acetylneuraminate ⇌ alpha-N-acetylneuraminosyl-(2->3)-beta-D-galactosyl-(1->4)-beta-D-glucosylceramide(1-) + H2O  (cytosol)
   Genes: WP_000871517.1

3. beta-D-Galactosyl-1,4-beta-D-glucosylceramide galactohydrolase (BGBGCGH)
   beta-D-Galactosyl-1,4-beta-D-glucosylceramide + H2O ⇌ D-Galactose + D-glucosyl-N-acylsphingosine  (cytosol)
   Genes: EUIG_RS07605

4. beta-D-Galactosyl-1,4-beta-D-glucosylceramide galactohydrolase (BGSLGCGH)
   beta-D-Galactosyl-1,4-beta-D-glucosylceramide + H2O ⇌ beta D-Galactose + D-glucosyl-N-acylsphingosine  (cytosol)
   Genes: EUIG_RS07605

5. Phosphatidate Phosphatase (HMR_0767), EC 3.1.3.4
   ceramide 1-phosphate(2-) + H2O → N-acylsphingosine + phosphate  (cytosol)
   Genes: WP_001299673.1

6. Sphingomyelin Synthase (Homo Sapiens) (SMS)
   N-acylsphingosine + Phosphatidylcholine → diglyceride + sphingomyelin betaine  (cytosol)
   Genes: WP_000461657.1

7. Sphingomyelin Phosphodiesterase (HMR_0795), EC 3.1.4.12
   H2O + sphingomyelin betaine → choline phosphate(1-) + N-acylsphingosine + H+  (cytosol)
   Genes: EUIG_RS10275

8. S-Adenosyl-L-Methionine:Phosphodimethylethanolamine N-Methyltransferase (r0789), EC 2.1.1.103
   Phosphodimethylethanolamine + S-Adenosyl-L-methionine ⇌ S-Adenosyl-L-homocysteine + choline phosphate(1-)  (cytosol)
   Genes: WP_000139040.1

9. S-Adenosyl-L-Methionine:Methylethanolamine Phosphate N-Methyltransferase (r0788), EC 2.1.1.103
   N-methylethanolaminium phosphate(1-) + S-Adenosyl-L-methionine ⇌ Phosphodimethylethanolamine + S-Adenosyl-L-homocysteine + 2 H+  (cytosol)
   Genes: WP_000139040.1

10. Phosphatidate Phosphatase (HMR_0775), EC 3.1.3.4
   H2O + sphingosine 1-phosphate(1-) → phosphate + sphingosine(1+)  (cytosol)
   Genes: WP_001299673.1

11. Sialidase, Cytosol (Neu2) (NEU21)
   N-acetylneuraminosyl-D-galactosyl-N-acetyl-D-galactosaminyl-(N-acetylneuraminosyl)-D-galactosyl-D-glucosylceramide dianion + H2O → N-acetylneuraminate + ganglioside GM1  (cytosol)
   Genes: WP_000871517.1

12. Serine C-Palmitoyltransferase (SERPT), EC 2.3.1.50
   H+ + Palmitoyl-CoA (n-C16:0CoA) + L-serine → (2S)-1-hydroxy-3-oxooctadecan-2-aminium + CO2 + CoA  (cytosol)
   Genes: WP_000184831.1

13. 3-Sn-Phosphatidate Phosphohydrolase Sphingolipid Metabolism (r0787), EC 3.1.3.4
   H2O + (2S,3R)-2-azaniumyl-3-hydroxyoctadecyl phosphate → phosphate + sphinganine(1+)  (cytosol)
   Genes: WP_001299673.1